TYR-DEG-4HPAC in an organism or community that the file does not name
Subsystem of GCA_001025215.1 (dienerlab/2026_strain_course), a genome-scale metabolic model of an organism or community that the file does not name. It holds 18 reactions and 1 gene.

reaction | equation | compartment | EC | gene rule | PMID
Tryptamine:oxygen oxidoreductase(deaminating)(flavin-containing) | H2O + O2 + Tryptamine => NH3 + H2O2 + Indoleacetaldehyde | cytosol | 1.4.3.4 | AP012330_1_161 | -
Tyramine:oxygen oxidoreductase(deaminating)(flavin-containing) | H2O + O2 + Tyramine => NH3 + H2O2 + 4-Hydroxyphenylacetaldehyde | cytosol | 1.4.3.4 | AP012330_1_161 | -
Aminoacetone:oxygen oxidoreductase(deaminating)(flavin-containing) | H2O + O2 + Aminoacetone => NH3 + H2O2 + 2-Oxopropanal | cytosol | 1.4.3.4 | AP012330_1_161 | -
4-[(1R)-2-Amino-1-hydroxyethyl]-1,2-benzenediol:oxygen oxidoreductase(deaminating)(flavin-containing) | H2O + O2 + Arterenol => NH3 + H2O2 + 3,4-Dihydroxymandelaldehyde | cytosol | 1.4.3.4 | AP012330_1_161 | -
Phenethylamine:oxygen oxidoreductase (deaminating) | H2O + O2 + Phenethylamine => NH3 + H2O2 + alpha-Tolualdehyde | cytosol | 1.4.3.4 | AP012330_1_161 | -
5-Hydroxytryptamine:oxygen oxidoreductase(deaminating)(flavin-containing) | H2O + O2 + Serotonin => NH3 + H2O2 + 5-Hydroxyindoleacetaldehyde | cytosol | 1.4.3.4 | AP012330_1_161 | -
4-[(1R)-1-Hydroxy-2-(methylamino)ethyl]-1,2-benzenediol:oxygen oxidoreductase(deaminating)(flavin-containing) | H2O + O2 + L-Adrenaline => H2O2 + Methanamine + 3,4-Dihydroxymandelaldehyde | cytosol | 1.4.3.4 | AP012330_1_161 | -
N-Acetylputrescine:oxygen oxidoreductase(deaminating)(flavin-containing) | H2O + O2 + N-Acetylputrescine => NH3 + H2O2 + N4-Acetylaminobutanal | cytosol | 1.4.3.4 | AP012330_1_161 | -
4-(2-Aminoethyl)-1,2-benzenediol:oxygen oxidoreductase(deaminating)(flavin-containing) | H2O + O2 + Dopamine => NH3 + H2O2 + Protocatechuatealdehyde | cytosol | 1.4.3.4 | AP012330_1_161 | -
N-Methylhistamine:oxygen oxidoreductase (deaminating) (copper-containing) | H2O + O2 + 3-Methylhistamine => NH3 + H2O2 + Methylimidazoleacetaldehyde | cytosol | 1.4.3.4 | AP012330_1_161 | -
3-Methoxytyramine:oxygen oxidoreductase (deaminating) (copper-containing) | H2O + O2 + 3-Methoxytyramine => NH3 + H2O2 + 3-Methoxy-4-hydroxyphenylacetaldehyde | cytosol | 1.4.3.4 | AP012330_1_161 | -
L-Normetanephrine:oxygen oxidoreductase (deaminating) (copper-containing) | H2O + O2 + L-Normetanephrine => NH3 + H2O2 + 3-Methoxy-4-hydroxyphenylglycolaldehyde | cytosol | 1.4.3.4 | AP012330_1_161 | -
L-Metanephrine:oxygen oxidoreductase (deaminating) (flavin-containing) | H2O + O2 + L-Metanephrine => H2O2 + Methanamine + 3-Methoxy-4-hydroxyphenylglycolaldehyde | cytosol | 1.4.3.4 | AP012330_1_161 | -
3-Hydroxykynurenamine:oxygen oxidoreductase(deaminating)(flavin-containing) | O2 + 3-Hydroxykynurenamine => NH3 + H2O2 + Quinoline-4,8-diol | cytosol | 1.4.3.4 | AP012330_1_161 | -
5-Hydroxykynurenamine:oxygen oxidoreductase(deaminating)(flavin-containing) | O2 + 5-Hydroxykynurenamine => NH3 + H2O2 + Quinoline-4,6-diol | cytosol | 1.4.3.4 | AP012330_1_161 | -
didemethylcitalopram:oxygen oxidoreductase(deaminating)(flavin-containing) | H2O + O2 + Didemethylcitalopram => NH3 + H2O2 + Citalopram aldehyde | cytosol | 1.4.3.4 | AP012330_1_161 | -
Citalopram:oxygen oxidoreductase(deaminating)(flavin-containing) | H2O + O2 + Citalopram => H2O2 + Citalopram aldehyde + (CH3)2NH | cytosol | 1.4.3.4 | AP012330_1_161 | -
Demethylcitalopram:oxygen oxidoreductase(deaminating)(flavin-containing) | H2O + O2 + Demethylcitalopram => H2O2 + Methanamine + Citalopram aldehyde | cytosol | 1.4.3.4 | AP012330_1_161 | -